A KEGG organism pathway
Organism: Marinomonas sp. THO17 (Prokaryotes > Bacteria > other Gammaproteobacteria > Marinomonas)
Projected from a reference pathway through KEGG orthologs, so not all of it need apply to this organism.
Only part of this genome's gene assignments is listed here.

[Reaction sequence 1 (genes listed for only part of it)]
(1) D-Glucose 1-phosphate => UDP-glucose. UTP + D-Glucose 1-phosphate <=> Diphosphate + UDP-glucose (R00289, EC 2.7.7.9). Catalysed by UTP--glucose-1-phosphate uridylyltransferase: galU (THO17_15520).
(2) UDP-glucose => Amylose. Reaction R00292.
(3) From the substrate of step 1: D-Glucose 1-phosphate => ADP-glucose. ATP + D-Glucose 1-phosphate <=> Diphosphate + ADP-glucose (R00948, EC 2.7.7.27). Catalysed by glucose-1-phosphate adenylyltransferase: glgC (THO17_31630).
(4) ADP-glucose => Amylose. ADP-glucose + Amylose <=> ADP + Amylose (R02421, EC 2.4.1.21). Catalysed by starch synthase: glgA (THO17_31620).
(5) Amylose <=> Starch (R02110, EC 2.4.1.18). Catalysed by 1,4-alpha-glucan branching enzyme: glgB (THO17_34220).

[Further reactions]
  Starch => Maltodextrin. Starch + n H2O <=> (n+1) Maltodextrin (R11261, EC 3.2.1.68). Catalysed by isoamylase: glgX (THO17_34210).
  D-Glucose 1-phosphate <=> D-Glucose 6-phosphate (R08639, EC 5.4.2.2). Catalysed by phosphoglucomutase: pgm (THO17_03460).
  D-Glucose => D-Glucose 6-phosphate. ATP + D-Glucose <=> ADP + D-Glucose 6-phosphate (R00299, EC 2.7.1.2). Catalysed by glucokinase: glk (THO17_29740).
  D-Glucose 6-phosphate <=> D-Fructose 6-phosphate (R00771, EC 5.3.1.9). Catalysed by glucose-6-phosphate isomerase: pgi (THO17_19980).
  Maltose => D-Glucose. Maltose + H2O <=> 2 D-Glucose (R00028, EC 3.2.1.20). Catalysed by alpha-glucosidase: THO17_02780, THO17_23920.
  Sucrose => D-Glucose + D-Fructose. Sucrose + H2O <=> D-Fructose + D-Glucose (R00801, EC 3.2.1.20). Catalysed by alpha-glucosidase: THO17_02780, THO17_23920.

Name of this pathway: Starch and sucrose metabolism - Marinomonas sp. THO17
KEGG pathway math00500
Class: Metabolism > Carbohydrate metabolism

[Modules complete in this genome]
  Glycogen biosynthesis, glucose-1P => glycogen/starch (M00854)
